One subsystem of MYb416 (Mvgnu/glyclact), a genome-scale metabolic model of an organism or community that the file does not name: 4 reactions and 3 genes.
The model file names no subsystems; reactions are grouped by the subsystem or pathway that their identifiers have in BiGG, VMH, KEGG or MetaCyc, so a group may be only a fragment of its pathway.

reaction | equation | compartment | EC | gene rule | PMID
1,3-propanediol dehydrogenase | 3-Hydroxypropanal + H+ + NADH <-> 1,3-Propanediol + NAD+ | cytosol | 1.1.1.202 | - | -
Isobutyryl-CoA mutase | Butanoyl-CoA <-> Isobutyryl-CoA | cytosol | 5.4.99.13 | - | -
Inositol 2-dehydrogenase | Myo-Inositol + NAD+ -> 2-Inosose + H+ + NADH | cytosol | 1.1.1.18 | DNICLGPH_00394 or DNICLGPH_03541 or DNICLGPH_03816 | -
Vinylacetyl-CoA Delta-isomerase | Vinylacetyl-CoA <-> Crotonoyl-CoA | cytosol | 5.3.3.3 | - | -

Genes: DNICLGPH_00394, DNICLGPH_03541, DNICLGPH_03816

Subsystem: Central Metabolism